One subsystem of GCA_040096145.1 (dienerlab/2026_strain_course), a genome-scale metabolic model of an organism or community that the file does not name: 8 reactions and 10 genes.

- 4 H+ [cytosol] + O2 [cytosol] + 2 Ubiquinol-8 [cytosol] => 2 H2O [cytosol] + 4 H+ [extracellular space] + 2 Ubiquinone-8 [cytosol]. ubiquinol oxidase (EC 7.1.1.7), encoded by (JBBMFH010000005_1_126 or JBBMFH010000017_1_42 or JBBMFH010000034_1_16) and JBBMFH010000005_1_127.
- Fumarate + Menaquinol 8 => Succinate + Menaquinone 8 in the cytosol. fumarate reductase (EC 1.3.5.1), encoded by (JBBMFH010000005_1_117 or JBBMFH010000010_1_113 or JBBMFH010000010_1_114 or JBBMFH010000015_1_13) and JBBMFH010000010_1_115 and JBBMFH010000010_1_116.
- Succinate + Ubiquinone-8 => Fumarate + Ubiquinol-8 in the cytosol. fumarate reductase complex (i.e. FRD, involved in anaerobic respiration, repressed in aerobic respiration) (EC 1.3.5.1), encoded by (JBBMFH010000005_1_117 or JBBMFH010000010_1_113 or JBBMFH010000010_1_114 or JBBMFH010000015_1_13) and JBBMFH010000010_1_115 and JBBMFH010000010_1_116.
- Fumarate + 2-Demethylmenaquinol 8 => Succinate + 2-Demethylmenaquinone 8 in the cytosol. fumarate reductase (EC 1.3.5.1), encoded by (JBBMFH010000005_1_117 or JBBMFH010000010_1_113 or JBBMFH010000010_1_114 or JBBMFH010000015_1_13) and JBBMFH010000010_1_115 and JBBMFH010000010_1_116.
- Succinate + Ubiquinone-6 => Fumarate + Ubiquinol-6 in the cytosol. Succinic dehydrogenase (EC 1.3.5.1), encoded by (JBBMFH010000005_1_117 or JBBMFH010000010_1_113 or JBBMFH010000010_1_114 or JBBMFH010000015_1_13) and JBBMFH010000010_1_115 and JBBMFH010000010_1_116.
- Fumarate + Menaquinol6 => Succinate + Menaquinone6 in the cytosol. fumarate reductase (EC 1.3.5.1), encoded by (JBBMFH010000005_1_117 or JBBMFH010000010_1_113 or JBBMFH010000010_1_114 or JBBMFH010000015_1_13) and JBBMFH010000010_1_115 and JBBMFH010000010_1_116.
- Fumarate [cytosol] + mql7 [extracellular space] <=> Succinate [cytosol] + Menaquinone 7 [extracellular space]. succinate dehydrogenase (menaquinol 7:0 proton) (EC 1.3.5.1), encoded by (JBBMFH010000005_1_117 or JBBMFH010000010_1_113 or JBBMFH010000010_1_114 or JBBMFH010000015_1_13) and JBBMFH010000010_1_115 and JBBMFH010000010_1_116.
- Fumarate [cytosol] + methymenaquinol 7 [extracellular space] => Succinate [cytosol] + methylmenaquinone 7 [extracellular space]. succinate dehydrogenase (methylmenaquinol 7: 0proton) (EC 1.3.5.1), encoded by (JBBMFH010000005_1_117 or JBBMFH010000010_1_113 or JBBMFH010000010_1_114 or JBBMFH010000015_1_13) and JBBMFH010000010_1_115 and JBBMFH010000010_1_116.

Genes: JBBMFH010000005_1_117, JBBMFH010000010_1_113, JBBMFH010000010_1_114, JBBMFH010000015_1_13, JBBMFH010000010_1_115, JBBMFH010000010_1_116, JBBMFH010000005_1_126, JBBMFH010000017_1_42, JBBMFH010000034_1_16, JBBMFH010000005_1_127

Subsystem: succinate to cytochrome bd oxidase electron transfer